Citrate cycle (TCA cycle) - Buchnera aphidicola (Cinara tujafilina)
KEGG pathway baj00020
Organism: Buchnera aphidicola (Cinara tujafilina) (Prokaryotes > Bacteria > Enterobacteria > Buchnera)
The steps and any description are KEGG's general ones. This genome's genes are matched to them by orthology.
Only part of this genome's gene assignments is listed here.
Class: Metabolism > Carbohydrate metabolism

[Pyruvate oxidation, pyruvate => acetyl-CoA (module M00307, complete in this genome)]
1. Pyruvate + Thiamin diphosphate => 2-(alpha-Hydroxyethyl)thiamine diphosphate. Pyruvate + Thiamin diphosphate <=> 2-(alpha-Hydroxyethyl)thiamine diphosphate + CO2 (R00014, EC 1.2.4.1). Catalysed by pyruvate dehydrogenase E1 component: aceE (BCTU_135).
2. 2-(alpha-Hydroxyethyl)thiamine diphosphate + Enzyme N6-(lipoyl)lysine <=> [Dihydrolipoyllysine-residue acetyltransferase] S-acetyldihydrolipoyllysine + Thiamin diphosphate (R03270, EC 1.2.4.1). Catalysed by pyruvate dehydrogenase E1 component: aceE.
3. [Dihydrolipoyllysine-residue acetyltransferase] S-acetyldihydrolipoyllysine <=> Acetyl-CoA + Enzyme N6-(dihydrolipoyl)lysine. Acetyl-CoA + Enzyme N6-(dihydrolipoyl)lysine <=> CoA + [Dihydrolipoyllysine-residue acetyltransferase] S-acetyldihydrolipoyllysine (R02569, EC 2.3.1.12). Catalysed by pyruvate dehydrogenase E2 component (dihydrolipoyllysine-residue acetyltransferase): aceF (BCTU_136).
  Alternative to steps 1-3: Pyruvate => Acetyl-CoA. Pyruvate + CoA + NAD+ <=> Acetyl-CoA + CO2 + NADH + H+ (R00209, EC 1.2.1.104). Catalysed by pyruvate dehydrogenase E1 component: aceE; dihydrolipoyl dehydrogenase: lpdA (BCTU_137); pyruvate dehydrogenase E2 component (dihydrolipoyllysine-residue acetyltransferase): aceF.
4. Enzyme N6-(dihydrolipoyl)lysine <=> Enzyme N6-(lipoyl)lysine. Enzyme N6-(dihydrolipoyl)lysine + NAD+ <=> Enzyme N6-(lipoyl)lysine + NADH + H+ (R07618, EC 1.8.1.4). Catalysed by dihydrolipoyl dehydrogenase: lpdA.

[Further reactions]
  2-Oxoglutarate + Thiamin diphosphate => 3-Carboxy-1-hydroxypropyl-ThPP. 2-Oxoglutarate + Thiamin diphosphate <=> 3-Carboxy-1-hydroxypropyl-ThPP + CO2 (R00621, EC 1.2.4.2). Catalysed by 2-oxoglutarate dehydrogenase E1 component: sucA (BCTU_194).
  3-Carboxy-1-hydroxypropyl-ThPP + Enzyme N6-(lipoyl)lysine <=> [Dihydrolipoyllysine-residue succinyltransferase] S-succinyldihydrolipoyllysine + Thiamin diphosphate (R03316, EC 1.2.4.2). Catalysed by 2-oxoglutarate dehydrogenase E1 component: sucA.
  [Dihydrolipoyllysine-residue succinyltransferase] S-succinyldihydrolipoyllysine <=> Succinyl-CoA + Enzyme N6-(dihydrolipoyl)lysine. Succinyl-CoA + Enzyme N6-(dihydrolipoyl)lysine <=> CoA + [Dihydrolipoyllysine-residue succinyltransferase] S-succinyldihydrolipoyllysine (R02570, EC 2.3.1.61). Catalysed by 2-oxoglutarate dehydrogenase E2 component (dihydrolipoamide succinyltransferase): sucB (BCTU_195).

[Modules complete in this genome]
  Pyruvate oxidation, pyruvate => acetyl-CoA (M00307)
